One subsystem of ecModel (Yeast-Species-GEMs, ec_yHMPu5000034710_Kluyveromyces_dobzhanskii_GEM), a genome-scale metabolic model of an organism that the file does not name: 930 reactions and 256 genes (part 3 of 6).

- methanethiol + O-acetyl-L-homoserine -> acetate + H+ + L-methionine in the cytoplasm. O-acetylhomoserine (thiol)-lyase (EC 2.5.1.47, 2.5.1.49), encoded by A0A0A8L4C0_9SACH.
- hydrogen sulfide + O-acetyl-L-homoserine -> acetate + H+ + L-homocysteine in the cytoplasm. O-acetylhomoserine (thiol)-lyase (EC 2.5.1.47, 2.5.1.49), encoded by A0A0A8L4C0_9SACH.
- H+ + NADH + oxygen + squalene -> (S)-2,3-epoxysqualene + H2O + NAD in the endoplasmic reticulum. squalene epoxidase (NAD) (EC 1.14.14.17), encoded by A0A0A8LAZ8_9SACH.
- H+ + NADPH + oxygen + squalene -> (S)-2,3-epoxysqualene + H2O + NADP(+) in the endoplasmic reticulum. squalene epoxidase (NADP) (EC 1.14.14.17), encoded by A0A0A8LAZ8_9SACH.
- isopentenyl diphosphate + pentaprenyl diphosphate -> diphosphate + hexaprenyl diphosphate in the mitochondrion. trans-pentaprenyltranstransferase (EC 2.5.1.-), encoded by A0A0A8L9J0_9SACH.
- 4-hydroxybenzoate [mitochondrion] + hexaprenyl diphosphate [mitochondrion] + 8.4175e-05 prot_A0A0A8LA89 [cytoplasm] -> 3-hexaprenyl-4-hydroxybenzoic acid [mitochondrion] + diphosphate [mitochondrion]. hydroxybenzoate octaprenyltransferase (No1), encoded by A0A0A8LA89_9SACH.
- H2O + palmitoleoyl-CoA(4-) -> CoA + H+ + palmitoleate in the peroxisome. peroxisomal acyl-CoA thioesterase (16:1) (EC 3.1.2.2), encoded by A0A0A8L9G9_9SACH.
- H2O + oleoyl-CoA -> CoA + H+ + oleate in the peroxisome. peroxisomal acyl-CoA thioesterase (18:1) (EC 3.1.2.2), encoded by A0A0A8L9G9_9SACH.
- oxygen + palmitoleoyl-CoA(4-) -> hydrogen peroxide + trans-2,cis-9-hexadecadienoyl-CoA in the peroxisome. acyl-CoA oxidase (palmitoleoyl-CoA) (EC 1.3.3.6), encoded by A0A0A8LCG2_9SACH.
- oleoyl-CoA + oxygen -> hydrogen peroxide + trans-2,cis-9-octadecadienoyl-CoA in the peroxisome. acyl-CoA oxidase (oleoyl-CoA) (EC 1.3.3.6), encoded by A0A0A8LCG2_9SACH.
- CoA + acetoacetyl-CoA -> 2 acetyl-CoA in the peroxisome. acetyl-CoA C-acyltransferase (acetyl-CoA) (EC 2.3.1.16), encoded by A0A0A8LCC7_9SACH.
- CoA + 3-oxohexanoyl-CoA -> acetyl-CoA + butanoyl-CoA in the peroxisome. acetyl-CoA C-acyltransferase (butanoyl-CoA) (EC 2.3.1.16), encoded by A0A0A8LCC7_9SACH.
- H2O + butanoyl-CoA -> CoA + H+ + butyrate in the peroxisome. peroxisomal acyl-CoA thioesterase (4:0) (EC 3.1.2.2), encoded by A0A0A8L9G9_9SACH.
- oxygen + butanoyl-CoA -> hydrogen peroxide + but-2-enoyl-CoA in the peroxisome. acyl-CoA oxidase (butanoyl-CoA) (EC 1.3.3.6), encoded by A0A0A8LCG2_9SACH.
- CoA + 3-oxooctanoyl-CoA -> acetyl-CoA + hexanoyl-CoA in the peroxisome. acetyl-CoA C-acyltransferase (hexanoyl-CoA) (EC 2.3.1.16), encoded by A0A0A8LCC7_9SACH.
- H2O + hexanoyl-CoA -> CoA + H+ + hexanoate in the peroxisome. peroxisomal acyl-CoA thioesterase (6:0) (EC 3.1.2.2), encoded by A0A0A8L9G9_9SACH.
- oxygen + hexanoyl-CoA -> hydrogen peroxide + trans-hex-2-enoyl-CoA in the peroxisome. acyl-CoA oxidase (hexanoyl-CoA) (EC 1.3.3.6), encoded by A0A0A8LCG2_9SACH.
- CoA + 3-oxoicosanoyl-CoA -> acetyl-CoA + stearoyl-CoA in the peroxisome. acetyl-CoA C-acyltransferase (stearoyl-CoA) (EC 2.3.1.16), encoded by A0A0A8LCC7_9SACH.
- oxygen + stearoyl-CoA -> hydrogen peroxide + trans-octadec-2-enoyl-CoA in the peroxisome. acyl-CoA oxidase (octadecanoyl-CoA) (EC 1.3.3.6), encoded by A0A0A8LCG2_9SACH.
- H2O + stearoyl-CoA -> CoA + H+ + stearate in the peroxisome. peroxisomal acyl-CoA thioesterase (EC 3.1.2.2), encoded by A0A0A8L9G9_9SACH.
- CoA + 3-oxodocosanoyl-CoA -> acetyl-CoA + icosanoyl-CoA in the peroxisome. acetyl-CoA C-acyltransferase (icosanoyl-CoA) (EC 2.3.1.16), encoded by A0A0A8LCC7_9SACH.
- oxygen + icosanoyl-CoA -> hydrogen peroxide + trans-icos-2-enoyl-CoA in the peroxisome. acyl-CoA oxidase (icosanoyl-CoA) (EC 1.3.3.6), encoded by A0A0A8LCG2_9SACH.
- CoA + 3-oxotetracosanoyl-CoA -> acetyl-CoA + docosanoyl-CoA in the peroxisome. acetyl-CoA C-acyltransferase (docosanoyl-CoA) (EC 2.3.1.16), encoded by A0A0A8LCC7_9SACH.
- oxygen + docosanoyl-CoA -> hydrogen peroxide + trans-docos-2-enoyl-CoA in the peroxisome. acyl-CoA oxidase (docosanoyl-CoA) (EC 1.3.3.6), encoded by A0A0A8LCG2_9SACH.
- CoA + 3-oxo-cis-hexadec-9-enoyl-CoA -> acetyl-CoA + cis-tetradec-7-enoyl-CoA in the peroxisome. acetyl-CoA C-acyltransferase (cis-tetradec-7-enoyl-CoA) (EC 2.3.1.16), encoded by A0A0A8LCC7_9SACH.
- oxygen + cis-tetradec-7-enoyl-CoA -> hydrogen peroxide + trans-2,cis-7-tetradecadienoyl-CoA in the peroxisome. acyl-CoA oxidase (cis-tetradec-7-enoyl-CoA) (EC 1.3.3.6), encoded by A0A0A8LCG2_9SACH.
- CoA + 3-oxo-cis-tetradec-7-enoyl-CoA -> acetyl-CoA + cis-dodec-5-enoyl-CoA in the peroxisome. acetyl-CoA C-acyltransferase (cis-dodec-5-enoyl-CoA) (EC 2.3.1.16), encoded by A0A0A8LCC7_9SACH.
- oxygen + cis-dodec-5-enoyl-CoA -> hydrogen peroxide + trans-2,cis-5-dodecadienoyl-CoA in the peroxisome. acyl-CoA oxidase (cis-dodec-5-enoyl-CoA) (EC 1.3.3.6), encoded by A0A0A8LCG2_9SACH.
- CoA + 3-oxo-cis-dodec-5-enoyl-CoA -> acetyl-CoA + cis-dec-3-enoyl-CoA in the peroxisome. acetyl-CoA C-acyltransferase (cis-dec-3-enoyl-CoA) (EC 2.3.1.16), encoded by A0A0A8LCC7_9SACH.
- CoA + 3-oxo-cis-octadec-9-enoyl-CoA -> acetyl-CoA + cis-hexadec-7-enoyl-CoA in the peroxisome. acetyl-CoA C-acyltransferase (cis-hexadec-7-enoyl-CoA) (EC 2.3.1.16), encoded by A0A0A8LCC7_9SACH.
- oxygen + cis-hexadec-7-enoyl-CoA -> hydrogen peroxide + trans-2,cis-7-hexadecadienoyl-CoA in the peroxisome. acyl-CoA oxidase (cis-hexadec-7-enoyl-CoA) (EC 1.3.3.6), encoded by A0A0A8LCG2_9SACH.
- CoA + 3-oxo-cis-hexadec-7-enoyl-CoA -> acetyl-CoA + cis-tetradec-5-enoyl-CoA in the peroxisome. acetyl-CoA C-acyltransferase (cis-tetradec-5-enoyl-CoA) (EC 2.3.1.16), encoded by A0A0A8LCC7_9SACH.
- oxygen + cis-tetradec-5-enoyl-CoA -> hydrogen peroxide + trans-2,cis-5-tetradecadienoyl-CoA in the peroxisome. acyl-CoA oxidase (cis-tetradec-5-enoyl-CoA) (EC 1.3.3.6), encoded by A0A0A8LCG2_9SACH.
- CoA + 3-oxo-cis-tetradec-5-enoyl-CoA -> acetyl-CoA + cis-dodec-3-enoyl-CoA in the peroxisome. acetyl-CoA C-acyltransferase (cis-dodec-3-enoyl-CoA) (EC 2.3.1.16), encoded by A0A0A8LCC7_9SACH.
- palmitoleoyl-CoA(4-) + glycerol 3-phosphate -> CoA + 1-acyl-sn-glycerol 3-phosphate (16:1) in the endoplasmic reticulum membrane. glycerol-3-phosphate acyltransferase (16:1), ER membrane (EC 2.3.1.15, 2.3.1.42), encoded by A0A0A8L4Z5_9SACH or A0A0A8L9N6_9SACH.
- palmitoleoyl-CoA(4-) + 1-acyl-sn-glycerol 3-phosphate (16:1) -> CoA + phosphatidate (1-16:1, 2-16:1) in the endoplasmic reticulum membrane. 1-acyl-sn-glycerol-3-phosphate acyltransferase (1-16:1, 2-16:1), ER membrane (EC 2.3.1.23, 2.3.1.51), encoded by A0A0A8LDD9_9SACH.
- H2O + phosphatidate (1-16:1, 2-16:1) -> phosphate + diglyceride (1-16:1, 2-16:1) in the endoplasmic reticulum membrane. PA phosphatase (1-16:1, 2-16:1), ER membrane (EC 3.1.3.4), encoded by A0A0A8L657_9SACH.
- diglyceride (1-16:1, 2-16:1) + CTP -> H+ + phosphatidate (1-16:1, 2-16:1) + CDP in the endoplasmic reticulum membrane. DAG kinase (1-16:1, 2-16:1), ER membrane (EC 2.7.1.174), encoded by A0A0A8LC96_9SACH.
- H+ [endoplasmic reticulum membrane] + phosphatidate (1-16:1, 2-16:1) [endoplasmic reticulum membrane] + CTP [endoplasmic reticulum membrane] + 3.1141e-05 prot_A0A0A8LC08 [cytoplasm] -> diphosphate [endoplasmic reticulum membrane] + CDP-diacylglycerol (1-16:1, 2-16:1) [endoplasmic reticulum membrane]. CDP-diacylglycerol synthase (1-16:1, 2-16:1), ER membrane (No1), encoded by A0A0A8LC08_9SACH.
- CDP-diacylglycerol (1-16:1, 2-16:1) [endoplasmic reticulum membrane] + L-serine [endoplasmic reticulum membrane] + 0.00017921 prot_A0A0A8LA81 [cytoplasm] -> H+ [endoplasmic reticulum membrane] + CMP [endoplasmic reticulum membrane] + phosphatidyl-L-serine (1-16:1, 2-16:1) [endoplasmic reticulum membrane]. PS synthase (1-16:1, 2-16:1), ER membrane (No1), encoded by A0A0A8LA81_9SACH.
- diphosphate [endoplasmic reticulum membrane] + CDP-diacylglycerol (1-16:1, 2-16:1) [endoplasmic reticulum membrane] + 3.1141e-05 prot_A0A0A8LC08 [cytoplasm] -> H+ [endoplasmic reticulum membrane] + phosphatidate (1-16:1, 2-16:1) [endoplasmic reticulum membrane] + CTP [endoplasmic reticulum membrane]. CDP-diacylglycerol synthase (1-16:1, 2-16:1), ER membrane (reversible) (No1), encoded by A0A0A8LC08_9SACH.
- diglyceride (1-16:0, 2-16:1) + CTP -> H+ + phosphatidate (1-16:0, 2-16:1) + CDP in the endoplasmic reticulum membrane. DAG kinase (1-16:0, 2-16:1), ER membrane (EC 2.7.1.174), encoded by A0A0A8LC96_9SACH.
- H2O + phosphatidate (1-16:0, 2-16:1) -> phosphate + diglyceride (1-16:0, 2-16:1) in the endoplasmic reticulum membrane. PA phosphatase (1-16:0, 2-16:1), ER membrane (EC 3.1.3.4), encoded by A0A0A8L657_9SACH.
- diglyceride (1-16:0, 2-16:1) + CDP-ethanolamine -> H+ + CMP + phosphatidylethanolamine (1-16:0, 2-16:1) in the endoplasmic reticulum membrane. ethanolaminephosphotransferase (1-16:0, 2-16:1), ER membrane (EC 2.7.8.1, 2.7.8.2), encoded by A0A0A8LDR5_9SACH.
- phosphatidylethanolamine (1-16:0, 2-16:1) + S-adenosyl-L-methionine -> pmet_r_2488 in the endoplasmic reticulum membrane. PE methyltransferase (1-16:0, 2-16:1), ER membrane (arm), encoded by A0A0A8LDB3_9SACH or A0A0A8LCM1_9SACH.
- pmet_r_2488 [endoplasmic reticulum membrane] + 9.7012e-06 prot_A0A0A8LDB3 [cytoplasm] -> H+ [endoplasmic reticulum membrane] + S-adenosyl-L-homocysteine [endoplasmic reticulum membrane] + phosphatidyl-N-methylethanolamine (1-16:0, 2-16:1) [endoplasmic reticulum membrane]. PE methyltransferase (1-16:0, 2-16:1), ER membrane (No1), encoded by A0A0A8LDB3_9SACH.
- S-adenosyl-L-methionine [endoplasmic reticulum membrane] + phosphatidyl-N-methylethanolamine (1-16:0, 2-16:1) [endoplasmic reticulum membrane] + 3.9683e-05 prot_A0A0A8LCM1 [cytoplasm] -> H+ [endoplasmic reticulum membrane] + S-adenosyl-L-homocysteine [endoplasmic reticulum membrane] + phosphatidyl-N,N-dimethylethanolamine (1-16:0, 2-16:1) [endoplasmic reticulum membrane]. phosphatidyl-N-methylethanolamine methyltransferase (1-16:0, 2-16:1), ER membrane (No1), encoded by A0A0A8LCM1_9SACH.
- S-adenosyl-L-methionine [endoplasmic reticulum membrane] + phosphatidyl-N,N-dimethylethanolamine (1-16:0, 2-16:1) [endoplasmic reticulum membrane] + 3.9683e-05 prot_A0A0A8LCM1 [cytoplasm] -> H+ [endoplasmic reticulum membrane] + S-adenosyl-L-homocysteine [endoplasmic reticulum membrane] + phosphatidylcholine (1-16:0, 2-16:1) [endoplasmic reticulum membrane]. phosphatidyl-N,N-dimethylethanolamine methyltransferase (1-16:0, 2-16:1), ER membrane (No1), encoded by A0A0A8LCM1_9SACH.
- pmet_r_2488 [endoplasmic reticulum membrane] + 3.9683e-05 prot_A0A0A8LCM1 [cytoplasm] -> H+ [endoplasmic reticulum membrane] + S-adenosyl-L-homocysteine [endoplasmic reticulum membrane] + phosphatidyl-N-methylethanolamine (1-16:0, 2-16:1) [endoplasmic reticulum membrane]. PE methyltransferase (1-16:0, 2-16:1), ER membrane (No2), encoded by A0A0A8LCM1_9SACH.
- diglyceride (1-16:0, 2-16:1) + CDP-choline -> H+ + CMP + phosphatidylcholine (1-16:0, 2-16:1) in the endoplasmic reticulum membrane. cholinephosphotransferase (1-16:0, 2-16:1), ER membrane (EC 2.7.8.1, 2.7.8.2), encoded by A0A0A8LDR5_9SACH.
- H+ [endoplasmic reticulum membrane] + phosphatidate (1-16:0, 2-16:1) [endoplasmic reticulum membrane] + CTP [endoplasmic reticulum membrane] + 3.1141e-05 prot_A0A0A8LC08 [cytoplasm] -> diphosphate [endoplasmic reticulum membrane] + CDP-diacylglycerol (1-16:0, 2-16:1) [endoplasmic reticulum membrane]. CDP-diacylglycerol synthase (1-16:0, 2-16:1), ER membrane (No1), encoded by A0A0A8LC08_9SACH.
- CDP-diacylglycerol (1-16:0, 2-16:1) [endoplasmic reticulum membrane] + L-serine [endoplasmic reticulum membrane] + 0.00017921 prot_A0A0A8LA81 [cytoplasm] -> H+ [endoplasmic reticulum membrane] + CMP [endoplasmic reticulum membrane] + phosphatidyl-L-serine (1-16:0, 2-16:1) [endoplasmic reticulum membrane]. PS synthase (1-16:0, 2-16:1), ER membrane (No1), encoded by A0A0A8LA81_9SACH.
- diphosphate [endoplasmic reticulum membrane] + CDP-diacylglycerol (1-16:0, 2-16:1) [endoplasmic reticulum membrane] + 3.1141e-05 prot_A0A0A8LC08 [cytoplasm] -> H+ [endoplasmic reticulum membrane] + phosphatidate (1-16:0, 2-16:1) [endoplasmic reticulum membrane] + CTP [endoplasmic reticulum membrane]. CDP-diacylglycerol synthase (1-16:0, 2-16:1), ER membrane (reversible) (No1), encoded by A0A0A8LC08_9SACH.
- diglyceride (1-18:0, 2-16:1) + CTP -> H+ + phosphatidate (1-18:0, 2-16:1) + CDP in the endoplasmic reticulum membrane. DAG kinase (1-18:0, 2-16:1), ER membrane (EC 2.7.1.174), encoded by A0A0A8LC96_9SACH.
- H2O + phosphatidate (1-18:0, 2-16:1) -> phosphate + diglyceride (1-18:0, 2-16:1) in the endoplasmic reticulum membrane. PA phosphatase (1-18:0, 2-16:1), ER membrane (EC 3.1.3.4), encoded by A0A0A8L657_9SACH.
- diglyceride (1-18:0, 2-16:1) + CDP-ethanolamine -> H+ + CMP + phosphatidylethanolamine (1-18:0, 2-16:1) in the endoplasmic reticulum membrane. ethanolaminephosphotransferase (1-18:0, 2-16:1), ER membrane (EC 2.7.8.1, 2.7.8.2), encoded by A0A0A8LDR5_9SACH.
- S-adenosyl-L-methionine + phosphatidylethanolamine (1-18:0, 2-16:1) -> pmet_r_2490 in the endoplasmic reticulum membrane. PE methyltransferase (1-18:0, 2-16:1), ER membrane (arm), encoded by A0A0A8LDB3_9SACH or A0A0A8LCM1_9SACH.
- 9.7012e-06 prot_A0A0A8LDB3 [cytoplasm] + pmet_r_2490 [endoplasmic reticulum membrane] -> H+ [endoplasmic reticulum membrane] + S-adenosyl-L-homocysteine [endoplasmic reticulum membrane] + phosphatidyl-N-methylethanolamine (1-18:0, 2-16:1) [endoplasmic reticulum membrane]. PE methyltransferase (1-18:0, 2-16:1), ER membrane (No1), encoded by A0A0A8LDB3_9SACH.
- S-adenosyl-L-methionine [endoplasmic reticulum membrane] + phosphatidyl-N-methylethanolamine (1-18:0, 2-16:1) [endoplasmic reticulum membrane] + 3.9683e-05 prot_A0A0A8LCM1 [cytoplasm] -> H+ [endoplasmic reticulum membrane] + S-adenosyl-L-homocysteine [endoplasmic reticulum membrane] + phosphatidyl-N,N-dimethylethanolamine (1-18:0, 2-16:1) [endoplasmic reticulum membrane]. phosphatidyl-N-methylethanolamine methyltransferase (1-18:0, 2-16:1), ER membrane (No1), encoded by A0A0A8LCM1_9SACH.
- S-adenosyl-L-methionine [endoplasmic reticulum membrane] + phosphatidyl-N,N-dimethylethanolamine (1-18:0, 2-16:1) [endoplasmic reticulum membrane] + 3.9683e-05 prot_A0A0A8LCM1 [cytoplasm] -> H+ [endoplasmic reticulum membrane] + S-adenosyl-L-homocysteine [endoplasmic reticulum membrane] + phosphatidylcholine (1-18:0, 2-16:1) [endoplasmic reticulum membrane]. phosphatidyl-N,N-dimethylethanolamine methyltransferase (1-18:0, 2-16:1), ER membrane (No1), encoded by A0A0A8LCM1_9SACH.
- 3.9683e-05 prot_A0A0A8LCM1 [cytoplasm] + pmet_r_2490 [endoplasmic reticulum membrane] -> H+ [endoplasmic reticulum membrane] + S-adenosyl-L-homocysteine [endoplasmic reticulum membrane] + phosphatidyl-N-methylethanolamine (1-18:0, 2-16:1) [endoplasmic reticulum membrane]. PE methyltransferase (1-18:0, 2-16:1), ER membrane (No2), encoded by A0A0A8LCM1_9SACH.
- diglyceride (1-18:0, 2-16:1) + CDP-choline -> H+ + CMP + phosphatidylcholine (1-18:0, 2-16:1) in the endoplasmic reticulum membrane. cholinephosphotransferase (1-18:0, 2-16:1), ER membrane (EC 2.7.8.1, 2.7.8.2), encoded by A0A0A8LDR5_9SACH.
- H+ [endoplasmic reticulum membrane] + phosphatidate (1-18:0, 2-16:1) [endoplasmic reticulum membrane] + CTP [endoplasmic reticulum membrane] + 3.1141e-05 prot_A0A0A8LC08 [cytoplasm] -> diphosphate [endoplasmic reticulum membrane] + CDP-diacylglycerol (1-18:0, 2-16:1) [endoplasmic reticulum membrane]. CDP-diacylglycerol synthase (1-18:0, 2-16:1), ER membrane (No1), encoded by A0A0A8LC08_9SACH.
- CDP-diacylglycerol (1-18:0, 2-16:1) [endoplasmic reticulum membrane] + L-serine [endoplasmic reticulum membrane] + 0.00017921 prot_A0A0A8LA81 [cytoplasm] -> H+ [endoplasmic reticulum membrane] + CMP [endoplasmic reticulum membrane] + phosphatidyl-L-serine (1-18:0, 2-16:1) [endoplasmic reticulum membrane]. PS synthase (1-18:0, 2-16:1), ER membrane (No1), encoded by A0A0A8LA81_9SACH.
- diphosphate [endoplasmic reticulum membrane] + CDP-diacylglycerol (1-18:0, 2-16:1) [endoplasmic reticulum membrane] + 3.1141e-05 prot_A0A0A8LC08 [cytoplasm] -> H+ [endoplasmic reticulum membrane] + phosphatidate (1-18:0, 2-16:1) [endoplasmic reticulum membrane] + CTP [endoplasmic reticulum membrane]. CDP-diacylglycerol synthase (1-18:0, 2-16:1), ER membrane (reversible) (No1), encoded by A0A0A8LC08_9SACH.
- diglyceride (1-18:1, 2-16:1) + CTP -> H+ + phosphatidate (1-18:1, 2-16:1) + CDP in the endoplasmic reticulum membrane. DAG kinase (1-18:1, 2-16:1), ER membrane (EC 2.7.1.174), encoded by A0A0A8LC96_9SACH.
- H2O + phosphatidate (1-18:1, 2-16:1) -> phosphate + diglyceride (1-18:1, 2-16:1) in the endoplasmic reticulum membrane. PA phosphatase (1-18:1, 2-16:1), ER membrane (EC 3.1.3.4), encoded by A0A0A8L657_9SACH.
- diglyceride (1-18:1, 2-16:1) + CDP-ethanolamine -> H+ + CMP + phosphatidylethanolamine (1-18:1, 2-16:1) in the endoplasmic reticulum membrane. ethanolaminephosphotransferase (1-18:1, 2-16:1), ER membrane (EC 2.7.8.1, 2.7.8.2), encoded by A0A0A8LDR5_9SACH.
- S-adenosyl-L-methionine + phosphatidylethanolamine (1-18:1, 2-16:1) -> pmet_r_2491 in the endoplasmic reticulum membrane. PE methyltransferase (1-18:1, 2-16:1), ER membrane (arm), encoded by A0A0A8LDB3_9SACH or A0A0A8LCM1_9SACH.
- 9.7012e-06 prot_A0A0A8LDB3 [cytoplasm] + pmet_r_2491 [endoplasmic reticulum membrane] -> H+ [endoplasmic reticulum membrane] + S-adenosyl-L-homocysteine [endoplasmic reticulum membrane] + phosphatidyl-N-methylethanolamine (1-18:1, 2-16:1) [endoplasmic reticulum membrane]. PE methyltransferase (1-18:1, 2-16:1), ER membrane (No1), encoded by A0A0A8LDB3_9SACH.
- S-adenosyl-L-methionine [endoplasmic reticulum membrane] + phosphatidyl-N-methylethanolamine (1-18:1, 2-16:1) [endoplasmic reticulum membrane] + 3.9683e-05 prot_A0A0A8LCM1 [cytoplasm] -> H+ [endoplasmic reticulum membrane] + S-adenosyl-L-homocysteine [endoplasmic reticulum membrane] + phosphatidyl-N,N-dimethylethanolamine (1-18:1, 2-16:1) [endoplasmic reticulum membrane]. phosphatidyl-N-methylethanolamine methyltransferase (1-18:1, 2-16:1), ER membrane (No1), encoded by A0A0A8LCM1_9SACH.
- S-adenosyl-L-methionine [endoplasmic reticulum membrane] + phosphatidyl-N,N-dimethylethanolamine (1-18:1, 2-16:1) [endoplasmic reticulum membrane] + 3.9683e-05 prot_A0A0A8LCM1 [cytoplasm] -> H+ [endoplasmic reticulum membrane] + S-adenosyl-L-homocysteine [endoplasmic reticulum membrane] + phosphatidylcholine (1-18:1, 2-16:1) [endoplasmic reticulum membrane]. phosphatidyl-N,N-dimethylethanolamine methyltransferase (1-18:1, 2-16:1), ER membrane (No1), encoded by A0A0A8LCM1_9SACH.
- 3.9683e-05 prot_A0A0A8LCM1 [cytoplasm] + pmet_r_2491 [endoplasmic reticulum membrane] -> H+ [endoplasmic reticulum membrane] + S-adenosyl-L-homocysteine [endoplasmic reticulum membrane] + phosphatidyl-N-methylethanolamine (1-18:1, 2-16:1) [endoplasmic reticulum membrane]. PE methyltransferase (1-18:1, 2-16:1), ER membrane (No2), encoded by A0A0A8LCM1_9SACH.
- diglyceride (1-18:1, 2-16:1) + CDP-choline -> H+ + CMP + phosphatidylcholine (1-18:1, 2-16:1) in the endoplasmic reticulum membrane. cholinephosphotransferase (1-18:1, 2-16:1), ER membrane (EC 2.7.8.1, 2.7.8.2), encoded by A0A0A8LDR5_9SACH.
- H+ [endoplasmic reticulum membrane] + phosphatidate (1-18:1, 2-16:1) [endoplasmic reticulum membrane] + CTP [endoplasmic reticulum membrane] + 3.1141e-05 prot_A0A0A8LC08 [cytoplasm] -> diphosphate [endoplasmic reticulum membrane] + CDP-diacylglycerol (1-18:1, 2-16:1) [endoplasmic reticulum membrane]. CDP-diacylglycerol synthase (1-18:1, 2-16:1), ER membrane (No1), encoded by A0A0A8LC08_9SACH.
- CDP-diacylglycerol (1-18:1, 2-16:1) [endoplasmic reticulum membrane] + L-serine [endoplasmic reticulum membrane] + 0.00017921 prot_A0A0A8LA81 [cytoplasm] -> H+ [endoplasmic reticulum membrane] + CMP [endoplasmic reticulum membrane] + phosphatidyl-L-serine (1-18:1, 2-16:1) [endoplasmic reticulum membrane]. PS synthase (1-18:1, 2-16:1), ER membrane (No1), encoded by A0A0A8LA81_9SACH.
- diphosphate [endoplasmic reticulum membrane] + CDP-diacylglycerol (1-18:1, 2-16:1) [endoplasmic reticulum membrane] + 3.1141e-05 prot_A0A0A8LC08 [cytoplasm] -> H+ [endoplasmic reticulum membrane] + phosphatidate (1-18:1, 2-16:1) [endoplasmic reticulum membrane] + CTP [endoplasmic reticulum membrane]. CDP-diacylglycerol synthase (1-18:1, 2-16:1), ER membrane (reversible) (No1), encoded by A0A0A8LC08_9SACH.
- diglyceride (1-16:0, 2-18:1) + CTP -> H+ + phosphatidate (1-16:0, 2-18:1) + CDP in the endoplasmic reticulum membrane. DAG kinase (1-16:0, 2-18:1), ER membrane (EC 2.7.1.174), encoded by A0A0A8LC96_9SACH.
- H2O + phosphatidate (1-16:0, 2-18:1) -> phosphate + diglyceride (1-16:0, 2-18:1) in the endoplasmic reticulum membrane. PA phosphatase (1-16:0, 2-18:1), ER membrane (EC 3.1.3.4), encoded by A0A0A8L657_9SACH.
- diglyceride (1-16:0, 2-18:1) + CDP-ethanolamine -> H+ + CMP + phosphatidylethanolamine (1-16:0, 2-18:1) in the endoplasmic reticulum membrane. ethanolaminephosphotransferase (1-16:0, 2-18:1), ER membrane (EC 2.7.8.1, 2.7.8.2), encoded by A0A0A8LDR5_9SACH.
- S-adenosyl-L-methionine + phosphatidylethanolamine (1-16:0, 2-18:1) -> pmet_r_2492 in the endoplasmic reticulum membrane. PE methyltransferase (1-16:0, 2-18:1), ER membrane (arm), encoded by A0A0A8LDB3_9SACH or A0A0A8LCM1_9SACH.
- 9.7012e-06 prot_A0A0A8LDB3 [cytoplasm] + pmet_r_2492 [endoplasmic reticulum membrane] -> H+ [endoplasmic reticulum membrane] + S-adenosyl-L-homocysteine [endoplasmic reticulum membrane] + phosphatidyl-N-methylethanolamine (1-16:0, 2-18:1) [endoplasmic reticulum membrane]. PE methyltransferase (1-16:0, 2-18:1), ER membrane (No1), encoded by A0A0A8LDB3_9SACH.
- S-adenosyl-L-methionine [endoplasmic reticulum membrane] + phosphatidyl-N-methylethanolamine (1-16:0, 2-18:1) [endoplasmic reticulum membrane] + 3.9683e-05 prot_A0A0A8LCM1 [cytoplasm] -> H+ [endoplasmic reticulum membrane] + S-adenosyl-L-homocysteine [endoplasmic reticulum membrane] + phosphatidyl-N,N-dimethylethanolamine (1-16:0, 2-18:1) [endoplasmic reticulum membrane]. phosphatidyl-N-methylethanolamine methyltransferase (1-16:0, 2-18:1), ER membrane (No1), encoded by A0A0A8LCM1_9SACH.
- S-adenosyl-L-methionine [endoplasmic reticulum membrane] + phosphatidyl-N,N-dimethylethanolamine (1-16:0, 2-18:1) [endoplasmic reticulum membrane] + 3.9683e-05 prot_A0A0A8LCM1 [cytoplasm] -> H+ [endoplasmic reticulum membrane] + S-adenosyl-L-homocysteine [endoplasmic reticulum membrane] + phosphatidylcholine (1-16:0, 2-18:1) [endoplasmic reticulum membrane]. phosphatidyl-N,N-dimethylethanolamine methyltransferase (1-16:0, 2-18:1), ER membrane (No1), encoded by A0A0A8LCM1_9SACH.
- 3.9683e-05 prot_A0A0A8LCM1 [cytoplasm] + pmet_r_2492 [endoplasmic reticulum membrane] -> H+ [endoplasmic reticulum membrane] + S-adenosyl-L-homocysteine [endoplasmic reticulum membrane] + phosphatidyl-N-methylethanolamine (1-16:0, 2-18:1) [endoplasmic reticulum membrane]. PE methyltransferase (1-16:0, 2-18:1), ER membrane (No2), encoded by A0A0A8LCM1_9SACH.
- diglyceride (1-16:0, 2-18:1) + CDP-choline -> H+ + CMP + phosphatidylcholine (1-16:0, 2-18:1) in the endoplasmic reticulum membrane. cholinephosphotransferase (1-16:0, 2-18:1), ER membrane (EC 2.7.8.1, 2.7.8.2), encoded by A0A0A8LDR5_9SACH.
- H+ [endoplasmic reticulum membrane] + phosphatidate (1-16:0, 2-18:1) [endoplasmic reticulum membrane] + CTP [endoplasmic reticulum membrane] + 3.1141e-05 prot_A0A0A8LC08 [cytoplasm] -> diphosphate [endoplasmic reticulum membrane] + CDP-diacylglycerol (1-16:0, 2-18:1) [endoplasmic reticulum membrane]. CDP-diacylglycerol synthase (1-16:0, 2-18:1), ER membrane (No1), encoded by A0A0A8LC08_9SACH.
- CDP-diacylglycerol (1-16:0, 2-18:1) [endoplasmic reticulum membrane] + L-serine [endoplasmic reticulum membrane] + 0.00017921 prot_A0A0A8LA81 [cytoplasm] -> H+ [endoplasmic reticulum membrane] + CMP [endoplasmic reticulum membrane] + phosphatidyl-L-serine (1-16:0, 2-18:1) [endoplasmic reticulum membrane]. PS synthase (1-16:0, 2-18:1), ER membrane (No1), encoded by A0A0A8LA81_9SACH.
- diphosphate [endoplasmic reticulum membrane] + CDP-diacylglycerol (1-16:0, 2-18:1) [endoplasmic reticulum membrane] + 3.1141e-05 prot_A0A0A8LC08 [cytoplasm] -> H+ [endoplasmic reticulum membrane] + phosphatidate (1-16:0, 2-18:1) [endoplasmic reticulum membrane] + CTP [endoplasmic reticulum membrane]. CDP-diacylglycerol synthase (1-16:0, 2-18:1), ER membrane (reversible) (No1), encoded by A0A0A8LC08_9SACH.
- diglyceride (1-16:1, 2-18:1) + CTP -> H+ + phosphatidate (1-16:1, 2-18:1) + CDP in the endoplasmic reticulum membrane. DAG kinase (1-16:1, 2-18:1), ER membrane (EC 2.7.1.174), encoded by A0A0A8LC96_9SACH.
- H2O + phosphatidate (1-16:1, 2-18:1) -> phosphate + diglyceride (1-16:1, 2-18:1) in the endoplasmic reticulum membrane. PA phosphatase (1-16:1, 2-18:1), ER membrane (EC 3.1.3.4), encoded by A0A0A8L657_9SACH.
- diglyceride (1-16:1, 2-18:1) + CDP-ethanolamine -> H+ + CMP + phosphatidylethanolamine (1-16:1, 2-18:1) in the endoplasmic reticulum membrane. ethanolaminephosphotransferase (1-16:1, 2-18:1), ER membrane (EC 2.7.8.1, 2.7.8.2), encoded by A0A0A8LDR5_9SACH.
- S-adenosyl-L-methionine + phosphatidylethanolamine (1-16:1, 2-18:1) -> pmet_r_2493 in the endoplasmic reticulum membrane. PE methyltransferase (1-16:1, 2-18:1), ER membrane (arm), encoded by A0A0A8LDB3_9SACH or A0A0A8LCM1_9SACH.
- 9.7012e-06 prot_A0A0A8LDB3 [cytoplasm] + pmet_r_2493 [endoplasmic reticulum membrane] -> H+ [endoplasmic reticulum membrane] + S-adenosyl-L-homocysteine [endoplasmic reticulum membrane] + phosphatidyl-N-methylethanolamine (1-16:1, 2-18:1) [endoplasmic reticulum membrane]. PE methyltransferase (1-16:1, 2-18:1), ER membrane (No1), encoded by A0A0A8LDB3_9SACH.
- S-adenosyl-L-methionine [endoplasmic reticulum membrane] + phosphatidyl-N-methylethanolamine (1-16:1, 2-18:1) [endoplasmic reticulum membrane] + 3.9683e-05 prot_A0A0A8LCM1 [cytoplasm] -> H+ [endoplasmic reticulum membrane] + S-adenosyl-L-homocysteine [endoplasmic reticulum membrane] + phosphatidyl-N,N-dimethylethanolamine (1-16:1, 2-18:1) [endoplasmic reticulum membrane]. phosphatidyl-N-methylethanolamine methyltransferase (1-16:1, 2-18:1), ER membrane (No1), encoded by A0A0A8LCM1_9SACH.
- S-adenosyl-L-methionine [endoplasmic reticulum membrane] + phosphatidyl-N,N-dimethylethanolamine (1-16:1, 2-18:1) [endoplasmic reticulum membrane] + 3.9683e-05 prot_A0A0A8LCM1 [cytoplasm] -> H+ [endoplasmic reticulum membrane] + S-adenosyl-L-homocysteine [endoplasmic reticulum membrane] + phosphatidylcholine (1-16:1, 2-18:1) [endoplasmic reticulum membrane]. phosphatidyl-N,N-dimethylethanolamine methyltransferase (1-16:1, 2-18:1), ER membrane (No1), encoded by A0A0A8LCM1_9SACH.
- 3.9683e-05 prot_A0A0A8LCM1 [cytoplasm] + pmet_r_2493 [endoplasmic reticulum membrane] -> H+ [endoplasmic reticulum membrane] + S-adenosyl-L-homocysteine [endoplasmic reticulum membrane] + phosphatidyl-N-methylethanolamine (1-16:1, 2-18:1) [endoplasmic reticulum membrane]. PE methyltransferase (1-16:1, 2-18:1), ER membrane (No2), encoded by A0A0A8LCM1_9SACH.
- diglyceride (1-16:1, 2-18:1) + CDP-choline -> H+ + CMP + phosphatidylcholine (1-16:1, 2-18:1) in the endoplasmic reticulum membrane. cholinephosphotransferase (1-16:1, 2-18:1), ER membrane (EC 2.7.8.1, 2.7.8.2), encoded by A0A0A8LDR5_9SACH.
- H+ [endoplasmic reticulum membrane] + phosphatidate (1-16:1, 2-18:1) [endoplasmic reticulum membrane] + CTP [endoplasmic reticulum membrane] + 3.1141e-05 prot_A0A0A8LC08 [cytoplasm] -> diphosphate [endoplasmic reticulum membrane] + CDP-diacylglycerol (1-16:1, 2-18:1) [endoplasmic reticulum membrane]. CDP-diacylglycerol synthase (1-16:1, 2-18:1), ER membrane (No1), encoded by A0A0A8LC08_9SACH.
- CDP-diacylglycerol (1-16:1, 2-18:1) [endoplasmic reticulum membrane] + L-serine [endoplasmic reticulum membrane] + 0.00017921 prot_A0A0A8LA81 [cytoplasm] -> H+ [endoplasmic reticulum membrane] + CMP [endoplasmic reticulum membrane] + phosphatidyl-L-serine (1-16:1, 2-18:1) [endoplasmic reticulum membrane]. PS synthase (1-16:1, 2-18:1), ER membrane (No1), encoded by A0A0A8LA81_9SACH.
- diphosphate [endoplasmic reticulum membrane] + CDP-diacylglycerol (1-16:1, 2-18:1) [endoplasmic reticulum membrane] + 3.1141e-05 prot_A0A0A8LC08 [cytoplasm] -> H+ [endoplasmic reticulum membrane] + phosphatidate (1-16:1, 2-18:1) [endoplasmic reticulum membrane] + CTP [endoplasmic reticulum membrane]. CDP-diacylglycerol synthase (1-16:1, 2-18:1), ER membrane (reversible) (No1), encoded by A0A0A8LC08_9SACH.
- diglyceride (1-18:0, 2-18:1) + CTP -> H+ + phosphatidate (1-18:0, 2-18:1) + CDP in the endoplasmic reticulum membrane. DAG kinase (1-18:0, 2-18:1), ER membrane (EC 2.7.1.174), encoded by A0A0A8LC96_9SACH.
- H2O + phosphatidate (1-18:0, 2-18:1) -> phosphate + diglyceride (1-18:0, 2-18:1) in the endoplasmic reticulum membrane. PA phosphatase (1-18:0, 2-18:1), ER membrane (EC 3.1.3.4), encoded by A0A0A8L657_9SACH.
- diglyceride (1-18:0, 2-18:1) + CDP-ethanolamine -> H+ + CMP + phosphatidylethanolamine (1-18:0, 2-18:1) in the endoplasmic reticulum membrane. ethanolaminephosphotransferase (1-18:0, 2-18:1), ER membrane (EC 2.7.8.1, 2.7.8.2), encoded by A0A0A8LDR5_9SACH.
- S-adenosyl-L-methionine + phosphatidylethanolamine (1-18:0, 2-18:1) -> pmet_r_2494 in the endoplasmic reticulum membrane. PE methyltransferase (1-18:0, 2-18:1), ER membrane (arm), encoded by A0A0A8LDB3_9SACH or A0A0A8LCM1_9SACH.
- 9.7012e-06 prot_A0A0A8LDB3 [cytoplasm] + pmet_r_2494 [endoplasmic reticulum membrane] -> H+ [endoplasmic reticulum membrane] + S-adenosyl-L-homocysteine [endoplasmic reticulum membrane] + phosphatidyl-N-methylethanolamine (1-18:0, 2-18:1) [endoplasmic reticulum membrane]. PE methyltransferase (1-18:0, 2-18:1), ER membrane (No1), encoded by A0A0A8LDB3_9SACH.
- S-adenosyl-L-methionine [endoplasmic reticulum membrane] + phosphatidyl-N-methylethanolamine (1-18:0, 2-18:1) [endoplasmic reticulum membrane] + 3.9683e-05 prot_A0A0A8LCM1 [cytoplasm] -> H+ [endoplasmic reticulum membrane] + S-adenosyl-L-homocysteine [endoplasmic reticulum membrane] + phosphatidyl-N,N-dimethylethanolamine (1-18:0, 2-18:1) [endoplasmic reticulum membrane]. phosphatidyl-N-methylethanolamine methyltransferase (1-18:0, 2-18:1), ER membrane (No1), encoded by A0A0A8LCM1_9SACH.
- S-adenosyl-L-methionine [endoplasmic reticulum membrane] + phosphatidyl-N,N-dimethylethanolamine (1-18:0, 2-18:1) [endoplasmic reticulum membrane] + 3.9683e-05 prot_A0A0A8LCM1 [cytoplasm] -> H+ [endoplasmic reticulum membrane] + S-adenosyl-L-homocysteine [endoplasmic reticulum membrane] + phosphatidylcholine (1-18:0, 2-18:1) [endoplasmic reticulum membrane]. phosphatidyl-N,N-dimethylethanolamine methyltransferase (1-18:0, 2-18:1), ER membrane (No1), encoded by A0A0A8LCM1_9SACH.
- 3.9683e-05 prot_A0A0A8LCM1 [cytoplasm] + pmet_r_2494 [endoplasmic reticulum membrane] -> H+ [endoplasmic reticulum membrane] + S-adenosyl-L-homocysteine [endoplasmic reticulum membrane] + phosphatidyl-N-methylethanolamine (1-18:0, 2-18:1) [endoplasmic reticulum membrane]. PE methyltransferase (1-18:0, 2-18:1), ER membrane (No2), encoded by A0A0A8LCM1_9SACH.
- diglyceride (1-18:0, 2-18:1) + CDP-choline -> H+ + CMP + phosphatidylcholine (1-18:0, 2-18:1) in the endoplasmic reticulum membrane. cholinephosphotransferase (1-18:0, 2-18:1), ER membrane (EC 2.7.8.1, 2.7.8.2), encoded by A0A0A8LDR5_9SACH.
- H+ [endoplasmic reticulum membrane] + phosphatidate (1-18:0, 2-18:1) [endoplasmic reticulum membrane] + CTP [endoplasmic reticulum membrane] + 3.1141e-05 prot_A0A0A8LC08 [cytoplasm] -> diphosphate [endoplasmic reticulum membrane] + CDP-diacylglycerol (1-18:0, 2-18:1) [endoplasmic reticulum membrane]. CDP-diacylglycerol synthase (1-18:0, 2-18:1), ER membrane (No1), encoded by A0A0A8LC08_9SACH.
- CDP-diacylglycerol (1-18:0, 2-18:1) [endoplasmic reticulum membrane] + L-serine [endoplasmic reticulum membrane] + 0.00017921 prot_A0A0A8LA81 [cytoplasm] -> H+ [endoplasmic reticulum membrane] + CMP [endoplasmic reticulum membrane] + phosphatidyl-L-serine (1-18:0, 2-18:1) [endoplasmic reticulum membrane]. PS synthase (1-18:0, 2-18:1), ER membrane (No1), encoded by A0A0A8LA81_9SACH.
- diphosphate [endoplasmic reticulum membrane] + CDP-diacylglycerol (1-18:0, 2-18:1) [endoplasmic reticulum membrane] + 3.1141e-05 prot_A0A0A8LC08 [cytoplasm] -> H+ [endoplasmic reticulum membrane] + phosphatidate (1-18:0, 2-18:1) [endoplasmic reticulum membrane] + CTP [endoplasmic reticulum membrane]. CDP-diacylglycerol synthase (1-18:0, 2-18:1), ER membrane (reversible) (No1), encoded by A0A0A8LC08_9SACH.
- diglyceride (1-18:1, 2-18:1) + CTP -> H+ + phosphatidate (1-18:1, 2-18:1) + CDP in the endoplasmic reticulum membrane. DAG kinase (1-18:1, 2-18:1), ER membrane (EC 2.7.1.174), encoded by A0A0A8LC96_9SACH.
- H2O + phosphatidate (1-18:1, 2-18:1) -> phosphate + diglyceride (1-18:1, 2-18:1) in the endoplasmic reticulum membrane. PA phosphatase (1-18:1, 2-18:1), ER membrane (EC 3.1.3.4), encoded by A0A0A8L657_9SACH.
- diglyceride (1-18:1, 2-18:1) + CDP-ethanolamine -> H+ + CMP + phosphatidylethanolamine (1-18:1, 2-18:1) in the endoplasmic reticulum membrane. ethanolaminephosphotransferase (1-18:1, 2-18:1), ER membrane (EC 2.7.8.1, 2.7.8.2), encoded by A0A0A8LDR5_9SACH.
- S-adenosyl-L-methionine + phosphatidylethanolamine (1-18:1, 2-18:1) -> pmet_r_2495 in the endoplasmic reticulum membrane. PE methyltransferase (1-18:1, 2-18:1), ER membrane (arm), encoded by A0A0A8LDB3_9SACH or A0A0A8LCM1_9SACH.
- 9.7012e-06 prot_A0A0A8LDB3 [cytoplasm] + pmet_r_2495 [endoplasmic reticulum membrane] -> H+ [endoplasmic reticulum membrane] + S-adenosyl-L-homocysteine [endoplasmic reticulum membrane] + phosphatidyl-N-methylethanolamine (1-18:1, 2-18:1) [endoplasmic reticulum membrane]. PE methyltransferase (1-18:1, 2-18:1), ER membrane (No1), encoded by A0A0A8LDB3_9SACH.
- S-adenosyl-L-methionine [endoplasmic reticulum membrane] + phosphatidyl-N-methylethanolamine (1-18:1, 2-18:1) [endoplasmic reticulum membrane] + 3.9683e-05 prot_A0A0A8LCM1 [cytoplasm] -> H+ [endoplasmic reticulum membrane] + S-adenosyl-L-homocysteine [endoplasmic reticulum membrane] + phosphatidyl-N,N-dimethylethanolamine (1-18:1, 2-18:1) [endoplasmic reticulum membrane]. phosphatidyl-N-methylethanolamine methyltransferase (1-18:1, 2-18:1), ER membrane (No1), encoded by A0A0A8LCM1_9SACH.
- S-adenosyl-L-methionine [endoplasmic reticulum membrane] + phosphatidyl-N,N-dimethylethanolamine (1-18:1, 2-18:1) [endoplasmic reticulum membrane] + 3.9683e-05 prot_A0A0A8LCM1 [cytoplasm] -> H+ [endoplasmic reticulum membrane] + S-adenosyl-L-homocysteine [endoplasmic reticulum membrane] + phosphatidylcholine (1-18:1, 2-18:1) [endoplasmic reticulum membrane]. phosphatidyl-N,N-dimethylethanolamine methyltransferase (1-18:1, 2-18:1), ER membrane (No1), encoded by A0A0A8LCM1_9SACH.
- 3.9683e-05 prot_A0A0A8LCM1 [cytoplasm] + pmet_r_2495 [endoplasmic reticulum membrane] -> H+ [endoplasmic reticulum membrane] + S-adenosyl-L-homocysteine [endoplasmic reticulum membrane] + phosphatidyl-N-methylethanolamine (1-18:1, 2-18:1) [endoplasmic reticulum membrane]. PE methyltransferase (1-18:1, 2-18:1), ER membrane (No2), encoded by A0A0A8LCM1_9SACH.
- diglyceride (1-18:1, 2-18:1) + CDP-choline -> H+ + CMP + phosphatidylcholine (1-18:1, 2-18:1) in the endoplasmic reticulum membrane. cholinephosphotransferase (1-18:1, 2-18:1), ER membrane (EC 2.7.8.1, 2.7.8.2), encoded by A0A0A8LDR5_9SACH.
- H+ [endoplasmic reticulum membrane] + phosphatidate (1-18:1, 2-18:1) [endoplasmic reticulum membrane] + CTP [endoplasmic reticulum membrane] + 3.1141e-05 prot_A0A0A8LC08 [cytoplasm] -> diphosphate [endoplasmic reticulum membrane] + CDP-diacylglycerol (1-18:1, 2-18:1) [endoplasmic reticulum membrane]. CDP-diacylglycerol synthase (1-18:1, 2-18:1), ER membrane (No1), encoded by A0A0A8LC08_9SACH.
- CDP-diacylglycerol (1-18:1, 2-18:1) [endoplasmic reticulum membrane] + L-serine [endoplasmic reticulum membrane] + 0.00017921 prot_A0A0A8LA81 [cytoplasm] -> H+ [endoplasmic reticulum membrane] + CMP [endoplasmic reticulum membrane] + phosphatidyl-L-serine (1-18:1, 2-18:1) [endoplasmic reticulum membrane]. PS synthase (1-18:1, 2-18:1), ER membrane (No1), encoded by A0A0A8LA81_9SACH.
- diphosphate [endoplasmic reticulum membrane] + CDP-diacylglycerol (1-18:1, 2-18:1) [endoplasmic reticulum membrane] + 3.1141e-05 prot_A0A0A8LC08 [cytoplasm] -> H+ [endoplasmic reticulum membrane] + phosphatidate (1-18:1, 2-18:1) [endoplasmic reticulum membrane] + CTP [endoplasmic reticulum membrane]. CDP-diacylglycerol synthase (1-18:1, 2-18:1), ER membrane (reversible) (No1), encoded by A0A0A8LC08_9SACH.

Subsystem: Biosynthesis of secondary metabolites